Vancomycin resistance - Wolbachia endosymbiont of Cimex lectularius
KEGG pathway wcl01502
Organism: Wolbachia endosymbiont of Cimex lectularius (Prokaryotes > Bacteria > Alphaproteobacteria > Wolbachia)
Projected from a reference pathway through KEGG orthologs, so not all of it need apply to this organism.
Class: Human Diseases > Drug resistance: antimicrobial

[Genes]
* mraY (WCLE_005020): UDP-N-acetylmuramyl pentapeptide phosphotransferase [K01000; EC 2.7.8.13]
* ddl (WCLE_001080): D-alanine--D-alanine ligase [K01921; EC 6.3.2.4]
* murF (WCLE_005440): UDP-N-acetylmuramyl pentapeptide synthase [K01929; EC 6.3.2.10]
* murG (WCLE_011500): UDP-N-acetylglucosamine--N-acetylmuramyl-(pentapeptide) pyrophosphoryl-undecaprenol N-acetylglucosamine transferase [K02563; EC 2.4.1.227]
